A KEGG organism pathway
Organism: Blattabacterium sp. (Blattella germanica) Bge (Prokaryotes > Bacteria > Bacteroidota > Blattabacterium)
Genes are placed on KEGG's reference pathway by orthology. The organism may not use every step.

## Reaction sequence 1
1. ADP => dADP. dADP + Thioredoxin disulfide + H2O <=> Thioredoxin + ADP (R02017, EC 1.17.4.1). Catalysed by ribonucleoside-diphosphate reductase alpha chain: nrdA (BLBBGE_310); ribonucleoside-diphosphate reductase beta chain: nrdB (BLBBGE_p004).
2. dADP <=> dATP. ATP + dADP <=> ADP + dATP (R01137, EC 2.7.4.6). Catalysed by nucleoside-diphosphate kinase: ndk (BLBBGE_453).
3. New starting compound: GDP => dGDP. dGDP + Thioredoxin disulfide + H2O <=> GDP + Thioredoxin (R02019, EC 1.17.4.1). Catalysed by ribonucleoside-diphosphate reductase alpha chain: nrdA; ribonucleoside-diphosphate reductase beta chain: nrdB.
4. dGDP <=> dGTP. ATP + dGDP <=> ADP + dGTP (R01857, EC 2.7.4.6). Catalysed by nucleoside-diphosphate kinase: ndk.
5. New starting compound: CDP => dCDP. dCDP + Thioredoxin disulfide + H2O <=> Thioredoxin + CDP (R02024, EC 1.17.4.1). Catalysed by ribonucleoside-diphosphate reductase alpha chain: nrdA; ribonucleoside-diphosphate reductase beta chain: nrdB.
6. dCDP <=> dCTP. ATP + dCDP <=> ADP + dCTP (R02326, EC 2.7.4.6). Catalysed by nucleoside-diphosphate kinase: ndk.
7. New starting compound: UDP <=> dUDP. dUDP + Thioredoxin disulfide + H2O <=> Thioredoxin + UDP (R02018, EC 1.17.4.1). Catalysed by ribonucleoside-diphosphate reductase alpha chain: nrdA; ribonucleoside-diphosphate reductase beta chain: nrdB.
8. dUDP <=> dUTP. ATP + dUDP <=> ADP + dUTP (R02331, EC 2.7.4.6). Catalysed by nucleoside-diphosphate kinase: ndk.

## Reaction sequence 2
1. IMP => Xanthosine 5'-phosphate. IMP + NAD+ + H2O <=> Xanthosine 5'-phosphate + NADH + H+ (R01130, EC 1.1.1.205). Catalysed by IMP dehydrogenase: guaB (BLBBGE_160).
2. Xanthosine 5'-phosphate => GMP. ATP + Xanthosine 5'-phosphate + Ammonia <=> AMP + Diphosphate + GMP (R01230, EC 6.3.5.2). Catalysed by GMP synthase (glutamine-hydrolysing): guaA (BLBBGE_478). Alternatively: ATP + Xanthosine 5'-phosphate + L-Glutamine + H2O <=> AMP + Diphosphate + GMP + L-Glutamate (R01231, EC 6.3.5.2). Catalysed by GMP synthase (glutamine-hydrolysing): guaA.
3. GMP <=> GDP. ATP + GMP <=> ADP + GDP (R00332, EC 2.7.4.8). Catalysed by guanylate kinase: gmk (BLBBGE_298).
4. GDP <=> GTP. ATP + GDP <=> ADP + GTP (R00330, EC 2.7.4.6). Catalysed by nucleoside-diphosphate kinase: ndk.

## Reaction sequence 3
1. UMP <=> UDP. ATP + UMP <=> ADP + UDP (R00158, EC 2.7.4.22). Catalysed by uridylate kinase: pyrH (BLBBGE_120).
2. UDP <=> UTP. ATP + UDP <=> ADP + UTP (R00156, EC 2.7.4.6). Catalysed by nucleoside-diphosphate kinase: ndk.
3. UTP => CTP. ATP + UTP + Ammonia <=> ADP + Orthophosphate + CTP (R00571, EC 6.3.4.2). Catalysed by CTP synthase: pyrG (BLBBGE_219). Alternatively: ATP + UTP + L-Glutamine + H2O <=> ADP + Orthophosphate + CTP + L-Glutamate (R00573, EC 6.3.4.2). Catalysed by CTP synthase: pyrG.
4. CTP <=> CDP. ATP + CDP <=> ADP + CTP (R00570, EC 2.7.4.6). Catalysed by nucleoside-diphosphate kinase: ndk.

## Reaction sequence 4
1. IMP => N6-(1,2-Dicarboxyethyl)-AMP. GTP + IMP + L-Aspartate <=> GDP + Orthophosphate + N6-(1,2-Dicarboxyethyl)-AMP (R01135, EC 6.3.4.4). Catalysed by adenylosuccinate synthase: purA (BLBBGE_488).
2. N6-(1,2-Dicarboxyethyl)-AMP => AMP. N6-(1,2-Dicarboxyethyl)-AMP <=> Fumarate + AMP (R01083, EC 4.3.2.2). Catalysed by adenylosuccinate lyase: purB (BLBBGE_487).
3. AMP <=> ADP. ATP + AMP <=> 2 ADP (R00127, EC 2.7.4.3). Catalysed by adenylate kinase: adk (BLBBGE_215).
4. ADP <=> ATP. ATP + NDP <=> ADP + Nucleoside triphosphate (R00331, EC 2.7.4.6). Catalysed by nucleoside-diphosphate kinase: ndk.

## Reaction sequence 5 (genes listed for only part of it)
1. UDP <=> dUDP. Reaction R02018 (nrdA, nrdB), as in step 7 of reaction sequence 1.
2. dUDP <=> dUTP. Reaction R02331 (ndk), as in step 8 of reaction sequence 1.
3. dUTP => dUMP. dUTP + H2O <=> dUMP + Diphosphate (R02100, EC 3.6.1.23). Catalysed by dUTP diphosphatase: BLBBGE_606, dut (BLBBGE_p001).
4. dUMP => dTMP. dUMP + 5,10-Methylenetetrahydrofolate <=> Dihydrofolate + dTMP (R02101, EC 2.1.1.45). Catalysed by thymidylate synthase: thyA (BLBBGE_498).
5. dTMP => dTDP. Reaction R02094. No gene is listed for this step.
6. dTDP <=> dTTP. ATP + dTDP <=> ADP + dTTP (R02093, EC 2.7.4.6). Catalysed by nucleoside-diphosphate kinase: ndk.

## Reaction sequence 6 (genes listed for only part of it)
1. GMP => Guanosine. GMP + H2O <=> Guanosine + Orthophosphate (R01227, EC 3.1.3.5). Catalysed by 5'/3'-nucleotidase: surE (BLBBGE_490).
2. Guanosine <=> Guanine. Guanosine + Orthophosphate <=> Guanine + alpha-D-Ribose 1-phosphate (R02147, EC 2.4.2.1). Catalysed by purine-nucleoside phosphorylase: BLBBGE_377.
3. Guanine => Xanthine. Reaction R01676. No gene is listed for this step.
4. Xanthine => Urate. Reaction R02103 or R02107. No gene is listed for this step.

## Further reactions
  IMP => Inosine. IMP + H2O <=> Inosine + Orthophosphate (R01126, EC 3.1.3.5). Catalysed by 5'/3'-nucleotidase: surE.
  AMP => Adenosine. AMP + H2O <=> Adenosine + Orthophosphate (R00183, EC 3.1.3.5). Catalysed by 5'/3'-nucleotidase: surE.
  Inosine <=> Hypoxanthine. Inosine + Orthophosphate <=> Hypoxanthine + alpha-D-Ribose 1-phosphate (R01863, EC 2.4.2.1). Catalysed by purine-nucleoside phosphorylase: BLBBGE_377.
  dGMP => Deoxyguanosine. dGMP + H2O <=> Deoxyguanosine + Orthophosphate (R01968, EC 3.1.3.5). Catalysed by 5'/3'-nucleotidase: surE.
  Deoxyguanosine <=> Guanine. Deoxyguanosine + Orthophosphate <=> Guanine + 2-Deoxy-D-ribose 1-phosphate (R01969, EC 2.4.2.1). Catalysed by purine-nucleoside phosphorylase: BLBBGE_377.
  dGMP <=> dGDP. ATP + dGMP <=> ADP + dGDP (R02090, EC 2.7.4.8). Catalysed by guanylate kinase: gmk.
  Cytosine => Uracil. Cytosine + H2O <=> Uracil + Ammonia (R00974, EC 3.5.4.1). Catalysed by cytosine/creatinine deaminase: BLBBGE_353.
  UMP => Uridine. UMP + H2O <=> Uridine + Orthophosphate (R00963, EC 3.1.3.5). Catalysed by 5'/3'-nucleotidase: surE.
  CMP => Cytidine. CMP + H2O <=> Cytidine + Orthophosphate (R00511, EC 3.1.3.5). Catalysed by 5'/3'-nucleotidase: surE.
  CMP <=> CDP. ATP + CMP <=> ADP + CDP (R00512, EC 2.7.4.25). Catalysed by CMP/dCMP kinase: cmk (BLBBGE_058).
  dCMP => dUMP. dCMP + H2O <=> dUMP + Ammonia (R01663, EC 3.5.4.12). Catalysed by dCMP deaminase: BLBBGE_505.
  dUMP => Deoxyuridine. dUMP + H2O <=> Deoxyuridine + Orthophosphate (R02102, EC 3.1.3.5). Catalysed by 5'/3'-nucleotidase: surE.
  dCMP => Deoxycytidine. dCMP + H2O <=> Deoxycytidine + Orthophosphate (R01664, EC 3.1.3.5). Catalysed by 5'/3'-nucleotidase: surE.
  dCMP <=> dCDP. ATP + dCMP <=> ADP + dCDP (R01665, EC 2.7.4.25). Catalysed by CMP/dCMP kinase: cmk.
  dTMP => Thymidine. dTMP + H2O <=> Thymidine + Orthophosphate (R01569, EC 3.1.3.5). Catalysed by 5'/3'-nucleotidase: surE.
  Adenosine <=> Adenine. Adenosine + Orthophosphate <=> Adenine + alpha-D-Ribose 1-phosphate (R01561, EC 2.4.2.1). Catalysed by purine-nucleoside phosphorylase: BLBBGE_377.
  Xanthosine 5'-phosphate => Xanthosine. Xanthosine 5'-phosphate + H2O <=> Xanthosine + Orthophosphate (R02719, EC 3.1.3.5). Catalysed by 5'/3'-nucleotidase: surE.
  Xanthosine <=> Xanthine. Xanthosine + Orthophosphate <=> Xanthine + alpha-D-Ribose 1-phosphate (R02297, EC 2.4.2.1). Catalysed by purine-nucleoside phosphorylase: BLBBGE_377.
  XTP => Xanthosine 5'-phosphate. XTP + H2O <=> Xanthosine 5'-phosphate + Diphosphate (R02720, EC 3.6.1.66). Catalysed by XTP/dITP diphosphohydrolase: BLBBGE_033.
  dIDP <=> dITP. ATP + dIDP <=> ADP + dITP (R03530, EC 2.7.4.6). Catalysed by nucleoside-diphosphate kinase: ndk.
  dITP => 2'-Deoxyinosine 5'-phosphate. dITP + H2O <=> 2'-Deoxyinosine 5'-phosphate + Diphosphate (R03531, EC 3.6.1.66). Catalysed by XTP/dITP diphosphohydrolase: BLBBGE_033.
  2'-Deoxyinosine 5'-phosphate => Deoxyinosine. 2'-Deoxyinosine 5'-phosphate + H2O <=> Deoxyinosine + Orthophosphate (R12958, EC 3.1.3.5). Catalysed by 5'/3'-nucleotidase: surE.
  Deoxyinosine <=> Hypoxanthine. Deoxyinosine + Orthophosphate <=> Hypoxanthine + 2-Deoxy-D-ribose 1-phosphate (R02748, EC 2.4.2.1). Catalysed by purine-nucleoside phosphorylase: BLBBGE_377.
  IDP <=> ITP. ATP + IDP <=> ADP + ITP (R00722, EC 2.7.4.6). Catalysed by nucleoside-diphosphate kinase: ndk.
  dAMP <=> dADP. ATP + dAMP <=> ADP + dADP (R01547, EC 2.7.4.3). Catalysed by adenylate kinase: adk.
  dAMP => Deoxyadenosine. dAMP + H2O <=> Deoxyadenosine + Orthophosphate (R02088, EC 3.1.3.5). Catalysed by 5'/3'-nucleotidase: surE.
  Deoxyadenosine <=> Adenine. Deoxyadenosine + Orthophosphate <=> Adenine + 2-Deoxy-D-ribose 1-phosphate (R02557, EC 2.4.2.1). Catalysed by purine-nucleoside phosphorylase: BLBBGE_377.

Name of this pathway: Nucleotide metabolism - Blattabacterium sp. (Blattella germanica) Bge
KEGG pathway bbl01232
Class: Pathway map

## Modules complete in this genome
  Adenine ribonucleotide biosynthesis, IMP => ADP,ATP (M00049)
  Guanine ribonucleotide biosynthesis, IMP => GDP,GTP (M00050)
  Pyrimidine ribonucleotide biosynthesis, UMP => UDP/UTP,CDP/CTP (M00052)
  Deoxyribonucleotide biosynthesis, ADP/GDP/CDP/UDP => dATP/dGTP/dCTP/dUTP (M00053)
